One subsystem of RPal_CGA009_base (Unsaif/metabolic_modelling_advancements), a genome-scale metabolic model of an organism or community that the file does not name: 5 reactions and 4 genes.
The model file names no subsystems; reactions are grouped by the subsystem or pathway that their identifiers have in BiGG, VMH, KEGG or MetaCyc, so a group may be only a fragment of its pathway.

1. Acetoin dehydrogenase, EC 1.1.1.303
   Nicotinamide adenine dinucleotide + R Acetoin => H+ + Nicotinamide adenine dinucleotide - reduced + Diacetyl  (cytosol)
   Genes: WP_011156221.1

2. Acetoin dehydrogenase
   Nicotinamide adenine dinucleotide phosphate + R Acetoin => H+ + Nicotinamide adenine dinucleotide phosphate - reduced + Diacetyl  (cytosol)
   Genes: WP_011156221.1

3. Butyrate kinase, EC 2.7.2.7
   ATP + Butyrate (n-C4:0) => ADP + Butanoyl phosphate  (cytosol)

4. Phosphate butyryltransferase, EC 2.3.1.19
   Butanoyl-CoA + Phosphate <=> Coenzyme A + Butanoyl phosphate  (cytosol)
   Genes: WP_011160099.1

5. HCO3 equilibration reaction, EC 4.2.1.1
   CO2 + H2O <=> H+ + Bicarbonate  (cytosol)
   Genes: WP_011155800.1 or WP_011156366.1 (can also be spontaneous)

Genes: WP_011156221.1, WP_011155800.1, WP_011156366.1, WP_011160099.1

Subsystem: Butanoate metabolism